One subsystem of Path2Models BMID000000141113, a genome-scale metabolic model of Tetragenococcus halophilus (strain DSM 20338 / JCM 20259 / NCIMB 9735 / NBRC 12172): 11 reactions and 11 genes.
The model assigns no subsystems; reactions are grouped by the KEGG pathway of their KEGG reaction, so a group may be only a fragment of its pathway. Arrows are two-way because the pipeline did not curate directions.

1. ATP:thiamine-diphosphate phosphotransferase, EC 2.7.4.15, 2.7.6.2
   Thiamin triphosphate + ADP <-> ATP + Thiamine diphosphate  (intracellular)
   Genes: TEH_25140

2. ATP:thiamine diphosphotransferase, EC 2.7.6.2
   H(+) + AMP + Thiamine diphosphate <-> ATP + Thiamine  (intracellular)
   Genes: TEH_25140

3. Thiamin-triphosphate phosphohydrolase, EC 3.6.1.28
   Thiamin triphosphate + H2O <-> H(+) + Thiamine diphosphate + phosphate  (intracellular)
   Genes: TEH_25140

4. ATP:thiamin-phosphate phosphotransferase, EC 2.7.4.16
   ATP + thiamine(1+) monophosphate(2-) <-> ADP + Thiamine diphosphate  (intracellular)

5. L-cysteine:[ThiI] sulfurtransferase, EC 2.8.1.7
   L-cysteine zwitterion + [Enzyme]-cysteine <-> L-alanine zwitterion + [Enzyme]-S-sulfanylcysteine  (intracellular)
   Genes: TEH_05650 or TEH_09640 or TEH_21370

6. R07461
   [Enzyme]-S-sulfanylcysteine + C15813 <-> C15814  (intracellular)
   Genes: TEH_09650

7. ATP:4-methyl-5-(2-hydroxyethyl)-thiazole 2-phosphotransferase, EC 2.7.1.50
   H(+) + ADP + 4-methyl-5-(2-phosphonatooxyethyl)thiazole(2-) <-> ATP + 5-(2-hydroxyethyl)-4-methylthiazole  (intracellular)
   Genes: TEH_00530 or MetaCyc_GJV6_54_MONOMER

8. ATP:4-amino-2-methyl-5-phosphomethylpyrimidine phosphotransferase, EC 2.7.4.7
   2-Methyl-4-amino-5-hydroxymethylpyrimidine diphosphate + ADP <-> ATP + 4-amino-2-methyl-5-phosphonatomethylpyrimidine(2-)  (intracellular)
   Genes: TEH_00550 or MetaCyc_GJV6_56_MONOMER

9. ATP:4-amino-5-hydroxymethyl-2-methylpyrimidine 5-phosphotransferase, EC 2.7.1.49
   H(+) + ADP + 4-amino-2-methyl-5-phosphonatomethylpyrimidine(2-) <-> ATP + 4-amino-5-hydroxymethyl-2-methylpyrimidine  (intracellular)
   Genes: TEH_00550 or MetaCyc_GJV6_56_MONOMER

10. 2-methyl-4-amino-5-hydroxymethylpyrimidine-diphosphate:4-methyl-5-(2-phosphoethyl)-thiazole 2-methyl-4-aminopyridine-5-methenyltransferase, EC 2.5.1.3
   H(+) + 2-Methyl-4-amino-5-hydroxymethylpyrimidine diphosphate + 4-methyl-5-(2-phosphonatooxyethyl)thiazole(2-) <-> diphosphate(3-) + thiamine(1+) monophosphate(2-)  (intracellular)
   Genes: TEH_00540 or MetaCyc_GJV6_55_MONOMER

11. 1-Deoxy-D-xylulose-5-phosphate pyruvate-lyase (carboxylating), EC 2.2.1.7
   H(+) + pyruvate + D-glyceraldehyde 3-phosphate <-> CO(2) + 1-deoxy-D-xylulose 5-phosphate(2-)  (intracellular)

Subsystem: Thiamine metabolism